Phenylalanine metabolism in Enterococcus faecalis B4969
Subsystem of AGORA2 Enterococcus faecalis B4969, a genome-scale metabolic model of Enterococcus faecalis B4969, version 2.01. It holds 11 reactions and 14 genes.

1. 3-deoxy-D-arabino-heptulosonate 7-phosphate synthetase, EC 4.1.2.15
   D-Erythrose 4-phosphate + H2O + Phosphoenolpyruvate → 2-Dehydro-3-deoxy-D-arabino-heptonate 7-phosphate + phosphate  (cytosol)
   Genes: SQS_RS14255 and unknown genes
   MetaNetX MNXR1486

2. 3-dehydroquinate synthase, EC 4.2.3.4
   2-Dehydro-3-deoxy-D-arabino-heptonate 7-phosphate → 3-Dehydroquinate + phosphate  (cytosol)
   Genes: SQS_RS14260
   MetaNetX MNXR1594

3. 3-dehydroquinate dehydratase, irreversible, EC 4.2.1.10
   3-Dehydroquinate → 3-Dehydroshikimate + H2O  (cytosol)
   Genes: SQS_RS15055
   MetaNetX MNXR55233

4. shikimate dehydrogenase, EC 1.1.1.25
   3-Dehydroshikimate + H+ + NADPH ⇌ NADP+ + Shikimate  (cytosol)
   Genes: SQS_RS14250
   MetaNetX MNXR55917

5. shikimate kinase, EC 2.7.1.71
   ATP + Shikimate → ADP + H+ + Shikimate 5-phosphate  (cytosol)
   Genes: 1157411.3.1524_1.peg
   MetaNetX MNXR4842

6. 3-phosphoshikimate 1-carboxyvinyltransferase, EC 2.5.1.19
   Phosphoenolpyruvate + Shikimate 5-phosphate ⇌ 5-O-(1-Carboxyvinyl)-3-phosphoshikimate + phosphate  (cytosol)
   Genes: 1157411.3.1523.peg
   MetaNetX MNXR4464

7. chorismate synthase, EC 4.2.3.5
   5-O-(1-Carboxyvinyl)-3-phosphoshikimate → chorismate + phosphate  (cytosol)
   Genes: 1157411.3.1521.peg
   MetaNetX MNXR1160

8. chorismate mutase, EC 5.4.99.5
   chorismate → Prephenate  (cytosol)
   Genes: 1157411.3.1040_10.peg or 1157411.3.242_10.peg or 1157411.3.2857_10.peg
   MetaNetX MNXR1159

9. L-arogenate:2-oxoglutarate aminotransferase, EC 2.6.1.57
   L-Arogenate + Oxaloacetate ⇌ L-aspartate + Prephenate  (cytosol)
   Genes: 1157411.3.157_21.peg or 1157411.3.2236_21.peg or 1157411.3.871_21.peg
   MetaNetX MNXR8691

10. prephenate dehydratase, EC 4.2.1.51
   H+ + Prephenate → CO2 + H2O + keto-phenylpyruvate  (cytosol)
   Genes: 1157411.3.1525_13.peg
   MetaNetX MNXR4404

11. Phenylalanine Transaminase, EC 2.6.1.1, 2.6.1.42, 2.6.1.5, 2.6.1.57, 2.6.1.58, 2.6.1.9
   2-Oxoglutarate + L-phenylalanine ⇌ L-glutamate + keto-phenylpyruvate  (cytosol)
   Genes: 1157411.3.157_21.peg or 1157411.3.2236_21.peg or 1157411.3.871_21.peg
   Rhea 25155; KEGG R00694; MetaNetX MNXR102631